AGORA2 Staphylococcus aureus subsp aureus CIG1150: Squalene and cholesterol synthesis
Organism: Staphylococcus aureus subsp aureus CIG1150
5 reactions and 6 genes.

1. Hydroxymethylglutaryl CoA synthase, EC 2.3.3.10
   CoA + H+ + Hydroxymethylglutaryl-CoA <=> Acetoacetyl-CoA + Acetyl-CoA + H2O  (cytosol)
   Genes: DH49_RS17650 or DH49_RS06325

2. Mevalonate Kinase (ATP) Cytosol
   ATP + (R)-mevalonate => (R)-5-phosphonatomevalonate(3-) + ADP + H+  (cytosol)
   Genes: DH49_RS09920

3. Phosphomevalonate Kinase, Cytosol
   (R)-5-phosphonatomevalonate(3-) + ATP => (R)-5-Diphosphomevalonate + ADP  (cytosol)
   Genes: DH49_RS09930

4. Diphosphomevalonate Decarboxylase, Cytosol
   (R)-5-Diphosphomevalonate + ATP => ADP + CO2 + Isopentenyl diphosphate + phosphate  (cytosol)
   Genes: DH49_RS09925

5. Isopentenyl-Diphosphate D-Isomerase, EC 5.3.3.2
   Isopentenyl diphosphate <=> Dimethylallyl diphosphate  (cytosol)
   Genes: DH49_RS05375

Genes: DH49_RS09925, DH49_RS17650, DH49_RS06325, DH49_RS05375, DH49_RS09920, DH49_RS09930